bin18.mdl (vicru93/Community-scale-metabolic-modelling-in-AD): Valine, leucine and isoleucine biosynthesis
Organism: an organism or community that the file does not name
14 reactions and 22 genes.
The model file names no subsystems; reactions are grouped by the subsystem or pathway that their identifiers have in BiGG, VMH, KEGG or MetaCyc, so a group may be only a fragment of its pathway.

1. (R)-2,3-Dihydroxy-3-methylpentanoate:NADP+ oxidoreductase (isomerizing) (rxn03435_c0), EC 1.1.1.86
   NADP + 2,3-Dihydroxy-3-methylvalerate <=> NADPH + H+ + (R)-3-Hydroxy-3-methyl-2-oxopentanoate  (cytosol)
   Genes: bin18_SPAdes_re-assembly_contigs.fa_assembly.RAST.CDS.597 or (bin18_SPAdes_re-assembly_contigs.fa_assembly.RAST.CDS.597 and bin18_SPAdes_re-assembly_contigs.fa_assembly.RAST.CDS.597_mRNA)

2. (S)-2-Aceto-2-hydroxybutanoate:NADP+ oxidoreductase (isomerizing) (rxn03436_c0), EC 1.1.1.86, 5.4.99.3
   2-Aceto-2-hydroxybutanoate <=> (R)-3-Hydroxy-3-methyl-2-oxopentanoate  (cytosol)
   Genes: bin18_SPAdes_re-assembly_contigs.fa_assembly.RAST.CDS.597 or (bin18_SPAdes_re-assembly_contigs.fa_assembly.RAST.CDS.597 and bin18_SPAdes_re-assembly_contigs.fa_assembly.RAST.CDS.597_mRNA)

3. 3-Isopropylmalate hydro-lyase (rxn02811_c0), EC 4.2.1.33
   3-Isopropylmalate <=> H2O + 2-Isopropylmaleate  (cytosol)
   Genes: bin18_SPAdes_re-assembly_contigs.fa_assembly.RAST.CDS.1561_mRNA and bin18_SPAdes_re-assembly_contigs.fa_assembly.RAST.CDS.1562_mRNA and bin18_SPAdes_re-assembly_contigs.fa_assembly.RAST.CDS.1562 and bin18_SPAdes_re-assembly_contigs.fa_assembly.RAST.CDS.1561

4. 2-Isopropylmalate hydro-lyase (rxn02789_c0), EC 4.2.1.33
   2-Isopropylmalate <=> H2O + 2-Isopropylmaleate  (cytosol)
   Genes: (bin18_SPAdes_re-assembly_contigs.fa_assembly.RAST.CDS.1561_mRNA and bin18_SPAdes_re-assembly_contigs.fa_assembly.RAST.CDS.1561) or (bin18_SPAdes_re-assembly_contigs.fa_assembly.RAST.CDS.1562 and bin18_SPAdes_re-assembly_contigs.fa_assembly.RAST.CDS.1562_mRNA)

5. 3-Isopropylmalate:NAD+ oxidoreductase (rxn03062_c0), EC 1.1.1.85
   NAD + 3-Isopropylmalate <=> NADH + H+ + 2-isopropyl-3-oxosuccinate  (cytosol)
   Genes: bin18_SPAdes_re-assembly_contigs.fa_assembly.RAST.CDS.1560_mRNA and bin18_SPAdes_re-assembly_contigs.fa_assembly.RAST.CDS.1560

6. 2-Oxo-4-methyl-3-carboxypentanoate decarboxylation (rxn01208_c0)
   H+ + 2-isopropyl-3-oxosuccinate => CO2 + 4MOP  (cytosol)

7. (R)-2,3-Dihydroxy-3-methylpentanoate hydro-lyase (rxn03437_c0), EC 4.2.1.9
   2,3-Dihydroxy-3-methylvalerate => H2O + 3MOP  (cytosol)
   Genes: bin18_SPAdes_re-assembly_contigs.fa_assembly.RAST.CDS.596 and bin18_SPAdes_re-assembly_contigs.fa_assembly.RAST.CDS.596_mRNA

8. (2R,3S)-3-methylmalate:NAD+ oxidoreductase (rxn00735_c0), EC 1.1.1.85
   NADH + CO2 + 2-Oxobutyrate <=> NAD + D-erythro-3-Methylmalate  (cytosol)
   Genes: bin18_SPAdes_re-assembly_contigs.fa_assembly.RAST.CDS.1560_mRNA and bin18_SPAdes_re-assembly_contigs.fa_assembly.RAST.CDS.1560

9. (R)-2,3-Dihydroxy-3-methylbutanoate:NADP+ oxidoreductase (isomerizing) (rxn03068_c0), EC 1.1.1.86
   NADP + 2,3-Dihydroxy-isovalerate <=> NADPH + H+ + 2-Oxo-3-hydroxyisovalerate  (cytosol)
   Genes: bin18_SPAdes_re-assembly_contigs.fa_assembly.RAST.CDS.597 or (bin18_SPAdes_re-assembly_contigs.fa_assembly.RAST.CDS.597 and bin18_SPAdes_re-assembly_contigs.fa_assembly.RAST.CDS.597_mRNA)

10. rxn05109 (rxn05109_c0), EC 2.3.1.182
   H2O + Pyruvate + Acetyl-CoA => CoA + H+ + D-Citramalate  (cytosol)
   Genes: bin18_SPAdes_re-assembly_contigs.fa_assembly.RAST.CDS.1559_mRNA and bin18_SPAdes_re-assembly_contigs.fa_assembly.RAST.CDS.1559

11. pyruvate:2-oxobutanoate acetaldehydetransferase (decarboxylating) (rxn08043_c0), EC 2.2.1.6
   Pyruvate + H+ + 2-Oxobutyrate => CO2 + 2-Aceto-2-hydroxybutanoate  (cytosol)
   Genes: bin18_SPAdes_re-assembly_contigs.fa_assembly.RAST.CDS.259_mRNA and bin18_SPAdes_re-assembly_contigs.fa_assembly.RAST.CDS.1954 and bin18_SPAdes_re-assembly_contigs.fa_assembly.RAST.CDS.1954_mRNA and bin18_SPAdes_re-assembly_contigs.fa_assembly.RAST.CDS.260 and bin18_SPAdes_re-assembly_contigs.fa_assembly.RAST.CDS.595 and bin18_SPAdes_re-assembly_contigs.fa_assembly.RAST.CDS.260_mRNA and bin18_SPAdes_re-assembly_contigs.fa_assembly.RAST.CDS.259 and bin18_SPAdes_re-assembly_contigs.fa_assembly.RAST.CDS.595_mRNA

12. pyruvate:pyruvate acetaldehydetransferase (decarboxylating) (rxn15021_c0), EC 2.2.1.6, 4.1.3.18
   2 Pyruvate + H+ => CO2 + (2S)-2-hydroxy-2-methyl-3-oxobutanoate  (cytosol)
   Genes: bin18_SPAdes_re-assembly_contigs.fa_assembly.RAST.CDS.259_mRNA and bin18_SPAdes_re-assembly_contigs.fa_assembly.RAST.CDS.1954 and bin18_SPAdes_re-assembly_contigs.fa_assembly.RAST.CDS.1954_mRNA and bin18_SPAdes_re-assembly_contigs.fa_assembly.RAST.CDS.260 and bin18_SPAdes_re-assembly_contigs.fa_assembly.RAST.CDS.595 and bin18_SPAdes_re-assembly_contigs.fa_assembly.RAST.CDS.260_mRNA and bin18_SPAdes_re-assembly_contigs.fa_assembly.RAST.CDS.259 and bin18_SPAdes_re-assembly_contigs.fa_assembly.RAST.CDS.595_mRNA

13. (R)-2,3-Dihydroxy-3-methylbutanoate hydro-lyase (rxn15467_c0), EC 4.2.1.9
   (2R)-2,3-dihydroxy-3-methylbutanoate => H2O + 3-Methyl-2-oxobutanoate  (cytosol)
   Genes: bin18_SPAdes_re-assembly_contigs.fa_assembly.RAST.CDS.596 and bin18_SPAdes_re-assembly_contigs.fa_assembly.RAST.CDS.596_mRNA

14. acetyl-CoA:3-methyl-2-oxobutanoate C-acetyltransferase (thioester-hydrolysing, carboxymethyl-forming) (rxn00902_c0), EC 4.1.3.12, 2.3.3.13
   H2O + Acetyl-CoA + 3-Methyl-2-oxobutanoate => CoA + H+ + 2-Isopropylmalate  (cytosol)
   Genes: bin18_SPAdes_re-assembly_contigs.fa_assembly.RAST.CDS.741 and bin18_SPAdes_re-assembly_contigs.fa_assembly.RAST.CDS.741_mRNA

Genes: bin18_SPAdes_re-assembly_contigs.fa_assembly.RAST.CDS.741, bin18_SPAdes_re-assembly_contigs.fa_assembly.RAST.CDS.741_mRNA, bin18_SPAdes_re-assembly_contigs.fa_assembly.RAST.CDS.597, bin18_SPAdes_re-assembly_contigs.fa_assembly.RAST.CDS.597_mRNA, bin18_SPAdes_re-assembly_contigs.fa_assembly.RAST.CDS.1561_mRNA, bin18_SPAdes_re-assembly_contigs.fa_assembly.RAST.CDS.1562_mRNA, bin18_SPAdes_re-assembly_contigs.fa_assembly.RAST.CDS.1562, bin18_SPAdes_re-assembly_contigs.fa_assembly.RAST.CDS.1561, bin18_SPAdes_re-assembly_contigs.fa_assembly.RAST.CDS.1560_mRNA, bin18_SPAdes_re-assembly_contigs.fa_assembly.RAST.CDS.1560, bin18_SPAdes_re-assembly_contigs.fa_assembly.RAST.CDS.596, bin18_SPAdes_re-assembly_contigs.fa_assembly.RAST.CDS.596_mRNA, bin18_SPAdes_re-assembly_contigs.fa_assembly.RAST.CDS.1559_mRNA, bin18_SPAdes_re-assembly_contigs.fa_assembly.RAST.CDS.1559, bin18_SPAdes_re-assembly_contigs.fa_assembly.RAST.CDS.259_mRNA, bin18_SPAdes_re-assembly_contigs.fa_assembly.RAST.CDS.1954, bin18_SPAdes_re-assembly_contigs.fa_assembly.RAST.CDS.1954_mRNA, bin18_SPAdes_re-assembly_contigs.fa_assembly.RAST.CDS.260, bin18_SPAdes_re-assembly_contigs.fa_assembly.RAST.CDS.595, bin18_SPAdes_re-assembly_contigs.fa_assembly.RAST.CDS.260_mRNA, bin18_SPAdes_re-assembly_contigs.fa_assembly.RAST.CDS.259, bin18_SPAdes_re-assembly_contigs.fa_assembly.RAST.CDS.595_mRNA